Valine, leucine and isoleucine degradation in Sphaerobacter thermophilus DSM 20745
Subsystem of KBase model GCF_000024985.1, a genome-scale metabolic model of Sphaerobacter thermophilus DSM 20745. It holds 20 reactions and 25 genes.
The model file names no subsystems; reactions are grouped by the subsystem or pathway that their identifiers have in BiGG, VMH, KEGG or MetaCyc, so a group may be only a fragment of its pathway.

1. (2S,3S)-3-hydroxy-2-methylbutanoyl-CoA:NAD+ oxidoreductase (rxn02933_c0), EC 1.1.1.178, 1.1.1.35
   NAD + 2-methyl-3-hydroxy-butyryl-CoA <-> NADH + H+ + 2-Methylacetoacetyl-CoA  (cytosol)
   Genes: STHE_RS07440 and STHE_RS14650 and STHE_RS01260

2. acetyl-CoA:propanoyl-CoA 2-C-acetyltransferase (rxn00676_c0), EC 2.3.1.16, 2.3.1.9
   Acetyl-CoA + Propionyl-CoA <-> CoA + 2-Methylacetoacetyl-CoA  (cytosol)
   Genes: STHE_RS12840 and STHE_RS00550 and STHE_RS14645

3. 2-methylpropanoyl-CoA:enzyme N6-(dihydrolipoyl)lysine S-(2-methylpropanoyl)transferase (rxn01925_c0), EC 2.3.1.168
   Dihydrolipoamide + Isobutyryl-CoA <-> CoA + S-(2-Methylpropionyl)-dihydrolipoamide  (cytosol)
   Genes: STHE_RS17350

4. rxn07431 (rxn07431_c0), EC 1.2.4.4
   Lipoamide + 2-Methyl-1-hydroxypropyl-TPP <-> TPP + S-(2-Methylpropionyl)-dihydrolipoamide  (cytosol)
   Genes: STHE_RS17360 and STHE_RS17355

5. rxn07434 (rxn07434_c0), EC 1.2.4.4
   TPP + H+ + 3MOP -> CO2 + 2-Methyl-1-hydroxybutyl-TPP  (cytosol)
   Genes: STHE_RS17360 and STHE_RS17355

6. rxn07435 (rxn07435_c0), EC 1.2.4.4
   Lipoamide + 2-Methyl-1-hydroxybutyl-TPP <-> TPP + S-(2-Methylbutanoyl)-dihydrolipoamide-E  (cytosol)
   Genes: STHE_RS17355 and STHE_RS17360

7. rxn07433 (rxn07433_c0), EC 1.2.4.4
   Lipoamide + 3-Methyl-1-hydroxybutyl-TPP <-> TPP + S-(3-Methylbutanoyl)-dihydrolipoamide-E  (cytosol)
   Genes: STHE_RS17355 and STHE_RS17360

8. rxn07430 (rxn07430_c0), EC 1.2.4.4
   TPP + H+ + 3-Methyl-2-oxobutanoate -> CO2 + 2-Methyl-1-hydroxypropyl-TPP  (cytosol)
   Genes: STHE_RS17360 and STHE_RS17355

9. rxn07432 (rxn07432_c0), EC 1.2.4.4
   TPP + H+ + 4MOP -> CO2 + 3-Methyl-1-hydroxybutyl-TPP  (cytosol)
   Genes: STHE_RS17355 and STHE_RS17360

10. 3-methylbutanoyl-CoA:enzyme N6-(dihydrolipoyl)lysine S-(3-methylbutanoyl)transferase (rxn06586_c0), EC 2.3.1.168
   Dihydrolipoamide + Isovaleryl-CoA <-> CoA + S-(3-Methylbutanoyl)-dihydrolipoamide-E  (cytosol)
   Genes: STHE_RS17350

11. (S)-2-methylbutanoyl-CoA:enzyme N6-(dihydrolipoyl)lysine S-(2-methylbutanoyl)transferase (rxn06335_c0), EC 2.3.1.168
   Dihydrolipoamide + 2-Methylbutyryl-CoA <-> CoA + S-(2-Methylbutanoyl)-dihydrolipoamide-E  (cytosol)
   Genes: STHE_RS17350

12. L-Isoleucine:2-oxoglutarate aminotransferase (rxn01575_c0), EC 2.6.1.42
   2-Oxoglutarate + L-Isoleucine <-> L-Glutamate + 3MOP  (cytosol)
   Genes: STHE_RS01505 and STHE_RS01895

13. L-Valine:2-oxoglutarate aminotransferase (rxn00903_c0), EC 2.6.1.42, 2.6.1.6
   2-Oxoglutarate + L-Valine <-> L-Glutamate + 3-Methyl-2-oxobutanoate  (cytosol)
   Genes: STHE_RS01505 and STHE_RS01895

14. L-Leucine:2-oxoglutarate aminotransferase (rxn00806_c0), EC 2.6.1.42, 2.6.1.6, 2.6.1.67
   2-Oxoglutarate + L-Leucine <-> L-Glutamate + 4MOP  (cytosol)
   Genes: STHE_RS01505 and STHE_RS01895

15. (S)-3-Hydroxyisobutyryl-CoA hydro-lyase (rxn02949_c0), EC 4.2.1.17
   H2O + Methacrylyl-CoA <-> (S)-3-Hydroxyisobutyryl-CoA  (cytosol)
   Genes: STHE_RS15045 and STHE_RS08920 and STHE_RS12575 and STHE_RS07435 and STHE_RS09055 and STHE_RS12900 and STHE_RS12895 and STHE_RS03600

16. (2S,3S)-3-Hydroxy-2-methylbutanoyl-CoA hydro-liase (rxn02934_c0), EC 4.2.1.17
   2-methyl-3-hydroxy-butyryl-CoA <-> H2O + Tiglyl-CoA  (cytosol)
   Genes: (STHE_RS15045 and STHE_RS08920 and STHE_RS12575 and STHE_RS07435 and STHE_RS09055 and STHE_RS12900 and STHE_RS12895 and STHE_RS03600) or (STHE_RS07440 and STHE_RS14650)

17. Methylmalonyl-CoA epimerase (rxn01996_c0), EC 5.1.99.1
   L-methylmalonyl-CoA <-> D-methylmalonyl-CoA  (cytosol)
   Genes: STHE_RS10125

18. L-Alanine:3-oxopropanoate aminotransferase (rxn02925_c0), EC 2.6.1.18
   L-Alanine + 3-Oxo-2-methylpropanoate <-> Pyruvate + L-3-Amino-isobutyrate  (cytosol)
   Genes: STHE_RS03360

19. (R)-Methylmalonyl-CoA CoA-carbonylmutase (rxn00602_c0), EC 5.4.99.2
   L-methylmalonyl-CoA <-> Succinyl-CoA  (cytosol)
   Genes: STHE_RS10120 and STHE_RS06050

20. 3-Methylcrotonoyl-CoA:carbon-dioxide ligase (ADP-forming) (rxn02889_c0), EC 6.4.1.4
   ATP + H2CO3 + Dimethylacryloyl-CoA <-> ADP + Phosphate + H+ + 3-Methylglutaconyl-CoA  (cytosol)
   Genes: STHE_RS12570 or STHE_RS12580

Genes: STHE_RS17360, STHE_RS17355, STHE_RS07440, STHE_RS14650, STHE_RS01260, STHE_RS17350, STHE_RS01505, STHE_RS01895, STHE_RS15045, STHE_RS08920, STHE_RS12575, STHE_RS07435, STHE_RS09055, STHE_RS12900, STHE_RS12895, STHE_RS03600, STHE_RS10125, STHE_RS03360, STHE_RS10120, STHE_RS06050, STHE_RS12570, STHE_RS12580, STHE_RS12840, STHE_RS00550, STHE_RS14645